# Tyrosine metabolism - Lactococcus lactis subsp. cremoris A76
KEGG pathway llr00350
Organism: Lactococcus lactis subsp. cremoris A76 (Prokaryotes > Bacteria > Bacilli > Lactococcus)
Genes are placed on KEGG's reference pathway by orthology. The organism may not use every step.
Class: Metabolism > Amino acid metabolism

## Reactions
L-Tyrosine <=> 3-(4-Hydroxyphenyl)pyruvate. L-Tyrosine + 2-Oxoglutarate <=> 3-(4-Hydroxyphenyl)pyruvate + L-Glutamate (R00734, EC 2.6.1.9). Catalysed by histidinol-phosphate aminotransferase: llh_6750.
3,4-Dihydroxyphenylethyleneglycol <=> 3,4-Dihydroxymandelaldehyde. 3,4-Dihydroxyphenylethyleneglycol + NAD+ <=> 3,4-Dihydroxymandelaldehyde + NADH + H+ (R04880, EC 1.1.1.1). Catalysed by acetaldehyde dehydrogenase / alcohol dehydrogenase: llh_12485; alcohol dehydrogenase, propanol-preferring: llh_3100.
